Ascorbate and aldarate metabolism in Neisseria meningitidis serogroup B (strain MC58)
Subsystem of Path2Models BMID000000140712, a genome-scale metabolic model of Neisseria meningitidis serogroup B (strain MC58). It holds 1 reaction and 1 gene.
The model assigns no subsystems; reactions are grouped by the KEGG pathway of their KEGG reaction, so a group may be only a fragment of its pathway. Arrows are two-way because the pipeline did not curate directions.

- ascorbate + Protein N(pi)-phospho-L-histidine ⇌ Protein histidine + L-ascorbate-6-phosphate in the intracellular. R07671 (EC 2.7.1.69), encoded by NMB2046.